AGORA2 Acinetobacter baumannii IS 143: Glycerophospholipid metabolism (part 1 of 2)
Organism: Acinetobacter baumannii IS 143
182 reactions and 24 genes.

- 14-methyl-hexa-decanoyl-ACP + CoA ⇌ acyl carrier protein + fa12coa,Anteiso-C17:0 CoA Anteisoheptadecanoyl-CoA in the cytosol. 14-methyl-hexa-decanoyl-ACP[acyl-carrier-protein] transferase (EC 2.3.1.180), encoded by ACINIS143_RS10100 or ACINIS143_RS12470. MetaNetX MNXR53361.
- 2-methylbutanoyl-CoA(4-) + acyl carrier protein ⇌ 2-methylbutanoyl-ACP,2-methylbutyryl-ACP + CoA in the cytosol. 2-methylbutanoyl-CoA[acyl-carrier-protein] transferase (EC 2.3.1.180), encoded by ACINIS143_RS12470 or ACINIS143_RS10100. MetaNetX MNXR53357.
- 12-methyl-tetra-decanoyl-ACP + CoA ⇌ acyl carrier protein + fa4coa,Anteiso-C15:0 CoA Anteisopentadecanoyl-CoA in the cytosol. 12-methyl-tetra-decanoyl-ACP[acyl-carrier-protein] transferase (EC 2.3.1.180), encoded by ACINIS143_RS12470 or ACINIS143_RS10100. MetaNetX MNXR53360.
- acyl carrier protein + isobutyryl-CoA(4-) ⇌ 2-methylpropionyl-ACP,isobutyryl-ACP + CoA in the cytosol. 2-methylpropionyl-CoA[acyl-carrier-protein] transferase (EC 2.3.1.180), encoded by ACINIS143_RS10100 or ACINIS143_RS12470. MetaNetX MNXR53359.
- 14-methyl-pentadecanoyl-ACP + CoA ⇌ acyl carrier protein + fa6coa,Iso-C16:0 CoA Isohexadecanoyl-CoA in the cytosol. 14-methyl-pentadecanoyl-ACP[acyl-carrier-protein] transferase (EC 2.3.1.180), encoded by ACINIS143_RS10100 or ACINIS143_RS12470. MetaNetX MNXR53365.
- 15-methyl-hexa-decanoyl-ACP + CoA ⇌ acyl carrier protein + fa11coa, Iso-C17:0 CoA Isoheptadecanoyl-CoA in the cytosol. 15-methyl-hexa-decanoyl-ACP[acyl-carrier-protein] transferase (EC 2.3.1.180), encoded by ACINIS143_RS12470 or ACINIS143_RS10100. MetaNetX MNXR53363.
- 13-methyl-tetra-decanoyl-ACP + CoA ⇌ acyl carrier protein + fa3coa,Iso-C15:0 CoA Isopentadecanoyl-CoA in the cytosol. 13-methyl-tetra-decanoyl-ACP[acyl-carrier-protein] transferase (EC 2.3.1.180), encoded by ACINIS143_RS10100 or ACINIS143_RS12470. MetaNetX MNXR53362.
- 12-methyl-tridecanoyl-ACP + CoA ⇌ acyl carrier protein + fa1coa,Iso-C14:0 CoA Isotetradecanoyl-CoA in the cytosol. 12-methyl-tridecanoyl-ACP[acyl-carrier-protein] transferase (EC 2.3.1.180), encoded by ACINIS143_RS10100 or ACINIS143_RS12470. MetaNetX MNXR53364.
- acyl carrier protein + Isovaleryl-CoA ⇌ 3-methylbutanoyl-ACP,isovaleryl-ACP + CoA in the cytosol. 3-methylbutanoyl-CoA[acyl-carrier-protein] transferase (EC 2.3.1.180), encoded by ACINIS143_RS10100 or ACINIS143_RS12470. MetaNetX MNXR53358.
- CoA + Palmitoyl-ACP (n-C16:0ACP) ⇌ acyl carrier protein + Palmitoyl-CoA (n-C16:0CoA) in the cytosol. hexadecanoyl-ACP[acyl-carrier-protein] transferase (EC 2.3.1.180), encoded by ACINIS143_RS12470 or ACINIS143_RS10100. MetaNetX MNXR78083.
- CoA + Octadecanoyl-ACP (n-C18:0ACP) ⇌ acyl carrier protein + Stearoyl-CoA (n-C18:0CoA) in the cytosol. stearyl-ACP[acyl-carrier-protein] transferase (EC 2.3.1.180), encoded by ACINIS143_RS10100 or ACINIS143_RS12470. MetaNetX MNXR53368.
- CoA + Myristoyl-ACP (n-C14:0ACP) ⇌ acyl carrier protein + Tetradecanoyl-CoA (n-C14:0CoA) in the cytosol. tetradecanoyl-ACP[acyl-carrier-protein] transferase (EC 2.3.1.180), encoded by ACINIS143_RS12470 or ACINIS143_RS10100. MetaNetX MNXR53366.
- 1-tetradecanoyl-sn-glycerol 3-phosphate + Tetradecanoyl-CoA (n-C14:0CoA) → CoA + 1,2-ditetradecanoyl-sn-glycerol 3-phosphate in the cytosol. myristoyl-1-acylglycerol-3-phosphate O-acyltransferase (EC 2.3.1.51), encoded by ACINIS143_RS06990 or ACINIS143_RS21330. MetaNetX MNXR94333.
- CTP + H+ + 1,2-ditetradecanoyl-sn-glycerol 3-phosphate → CDP-1,2-ditetradecanoylglycerol + Diphosphate in the cytosol. CDP-diacylglycerol synthetase (n-C14:0) (EC 2.7.7.41), encoded by ACINIS143_RS09450. MetaNetX MNXR82152.
- CDP-1,2-ditetradecanoylglycerol + Glycerol 3-phosphate → CMP + H+ + Phosphatidylglycerophosphate (ditetradecanoyl, n-C14:0) in the cytosol. Phosphatidylglycerol synthase (n-C14:0) (EC 2.7.8.5), encoded by ACINIS143_RS16940. MetaNetX MNXR69693.
- H2O + Phosphatidylglycerophosphate (ditetradecanoyl, n-C14:0) → Phosphatidylglycerol (ditetradecanoyl, n-C14:0) + phosphate in the cytosol. phosphatidylglycerol phosphate phosphatase (n-C14:0) (EC 3.1.3.27), encoded by ACINIS143_RS0104605. MetaNetX MNXR94243.
- 2 Phosphatidylglycerol (ditetradecanoyl, n-C14:0) ⇌ cardiolipin (tetratetradecanoyl, n-C14:0) + Glycerol in the cytosol. myristoyl-cardiolipin synthase (EC 2.7.8.-), encoded by ACINIS143_RS15530 or ACINIS143_RS21325. MetaNetX MNXR94338.
- 2 Phosphatidylglycerol (dihexadecanoyl, n-C16:0) ⇌ cardiolipin (tetrahexadecanoyl, n-C16:0) + Glycerol in the cytosol. palmitoyl-cardiolipin synthase (EC 2.7.8.-), encoded by ACINIS143_RS21325 or ACINIS143_RS15530. MetaNetX MNXR80553.
- 2 Phosphatidylglycerol (dioctadecanoyl, n-C18:0) ⇌ cardiolipin (tetraoctadecanoyl, n-C18:0) + Glycerol in the cytosol. stearoyl-cardiolipin synthase (EC 2.7.8.-), encoded by ACINIS143_RS21325 or ACINIS143_RS15530. MetaNetX MNXR80555.
- 2 Phosphatidylglycerol (12-methyl-tetradecanoyl, anteiso-C15) ⇌ cardiolipin (12-methyl-tetradecanoyl, anteiso-C15) + Glycerol in the cytosol. anteisopentadecanoyl-cardiolipin synthase (EC 2.7.8.-), encoded by ACINIS143_RS15530 or ACINIS143_RS21325. MetaNetX MNXR80560.
- 2 Phosphatidylglycerol (14-methyl-hexadecanoyl, anteiso-C17) ⇌ cardiolipin (14-methyl-hexadecanoyl, anteiso-C17) + Glycerol in the cytosol. anteisoheptadecanoyl-cardiolipin synthase (EC 2.7.8.-), encoded by ACINIS143_RS21325 or ACINIS143_RS15530. MetaNetX MNXR80557.
- 2 Phosphatidylglycerol (12-methyltridecanoyl, iso-C14) ⇌ cardiolipin (12-methyl-tridecanoyl, iso-C14) + Glycerol in the cytosol. isotetradecanoyl-cardiolipin synthase (EC 2.7.8.-), encoded by ACINIS143_RS21325 or ACINIS143_RS15530. MetaNetX MNXR80558.
- 2 Phosphatidylglycerol (13-methyltetradecanoyl, iso-C15) ⇌ cardiolipin (13-methyl-tetradecanoyl, iso-C15) + Glycerol in the cytosol. isopentadecanoyl-cardiolipin synthase (EC 2.7.8.-), encoded by ACINIS143_RS21325 or ACINIS143_RS15530. MetaNetX MNXR80559.
- 2 Phosphatidylglycerol (14-methylpentadecanoyl, iso-C16) ⇌ cardiolipin (14-methyl-pentadecanoyl, iso-C16) + Glycerol in the cytosol. isohexadecanoyl-cardiolipin synthase (EC 2.7.8.-), encoded by ACINIS143_RS15530 or ACINIS143_RS21325. MetaNetX MNXR80561.
- 2 Phosphatidylglycerol (15-methyl-hexadecanoyl, iso-C17) ⇌ cardiolipin (15-methyl-hexadecanoyl, iso-C17) + Glycerol in the cytosol. isoheptadecanoyl-cardiolipin synthase (EC 2.7.8.-), encoded by ACINIS143_RS21325 or ACINIS143_RS15530. MetaNetX MNXR80556.
- ATP + Glycerol → ADP + Glycerol 3-phosphate + H+ in the cytosol. Glycerol Kinase (EC 2.7.1.30), encoded by ACINIS143_RS20385. Rhea 21647; KEGG R00847; MetaNetX MNXR100348.
- Dodecanoyl-ACP (n-C12:0ACP) + Glycerol 3-phosphate → 1-acyl-sn-glycerol 3-phosphate(2-) + acyl carrier protein in the cytosol. glycerol-3-phosphate acyltransferase (C12:0) (EC 2.3.1.15), encoded by ACINIS143_RS05600. MetaNetX MNXR55513.
- 1-acyl-sn-glycerol 3-phosphate(2-) + Dodecanoyl-ACP (n-C12:0ACP) → acyl carrier protein + 1,2-didodecanoyl-sn-glycerol 3-phosphate in the cytosol. 1-tetradecanoyl-sn-glycerol 3-phosphate O-acyltransferase (n-C12:0) (EC 2.3.1.51), encoded by ACINIS143_RS06990 or ACINIS143_RS21330. MetaNetX MNXR68311.
- CTP + H+ + 1,2-didodecanoyl-sn-glycerol 3-phosphate → CDP-1,2-didodecanoylglycerol + Diphosphate in the cytosol. CDP-diacylglycerol synthetase (n-C12:0) (EC 2.7.7.41), encoded by ACINIS143_RS09450. MetaNetX MNXR68647.
- CDP-1,2-didodecanoylglycerol + Glycerol 3-phosphate → CMP + H+ + Phosphatidylglycerophosphate (didodecanoyl, n-C12:0) in the cytosol. Phosphatidylglycerol synthase (n-C12:0) (EC 2.7.8.5), encoded by ACINIS143_RS16940. MetaNetX MNXR69692.
- H2O + Phosphatidylglycerophosphate (didodecanoyl, n-C12:0) → Phosphatidylglycerol (didodecanoyl, n-C12:0) + phosphate in the cytosol. phosphatidylglycerol phosphate phosphatase (n-C14:0) (EC 3.1.3.27), encoded by ACINIS143_RS0104605. MetaNetX MNXR69680.
- CDP-1,2-didodecanoylglycerol + L-serine → CMP + H+ + phosphatidylserine (didodecanoyl, n-C12:0) in the cytosol. Phosphatidylserine syntase (n-C12:0) (EC 2.7.8.8), encoded by ACINIS143_RS05980. MetaNetX MNXR69812.
- H+ + phosphatidylserine (didodecanoyl, n-C12:0) → CO2 + phosphatidylethanolamine (didodecanoyl, n-C12:0) in the cytosol. Phosphatidylserine decarboxylase (n-C12:0) (EC 4.1.1.65), encoded by ACINIS143_RS15070. MetaNetX MNXR84034.
- 1-acyl-sn-glycerol 3-phosphate(2-) + H2O → laurate + Glycerol 3-phosphate + H+ in the cytosol. Lysophospholipase L1 (2-acylglycerophosphotidate, n-C12:0) (EC 3.1.1.5), encoded by ACINIS143_RS07140 or ACINIS143_RS08635 or ACINIS143_RS07345 or ACINIS143_RS08370. MetaNetX MNXR3269.
- Glycerol 3-phosphate + Myristoyl-ACP (n-C14:0ACP) → 1-tetradecanoyl-sn-glycerol 3-phosphate + acyl carrier protein in the cytosol. glycerol-3-phosphate acyltransferase (C14:0) (EC 2.3.1.15), encoded by ACINIS143_RS05600. MetaNetX MNXR69065.
- 1-tetradecanoyl-sn-glycerol 3-phosphate + Myristoyl-ACP (n-C14:0ACP) → acyl carrier protein + 1,2-ditetradecanoyl-sn-glycerol 3-phosphate in the cytosol. 1-tetradecanoyl-sn-glycerol 3-phosphate O-acyltransferase (n-C14:0) (EC 2.3.1.51), encoded by ACINIS143_RS21330 or ACINIS143_RS06990. MetaNetX MNXR81582.
- 1-tetradecanoyl-sn-glycerol 3-phosphate + H2O → Glycerol 3-phosphate + H+ + tetradecanoate (n-C14:0) in the cytosol. Lysophospholipase L1 (2-acylglycerophosphotidate, n-C14:0) (EC 3.1.1.5), encoded by ACINIS143_RS07345 or ACINIS143_RS08635 or ACINIS143_RS07140 or ACINIS143_RS08370. MetaNetX MNXR3270.
- Glycerol 3-phosphate + cis-tetradec-7-enoyl-[acyl-carrier protein] (n-C14:1) → 1-tetradec-7-enoyl-sn-glycerol 3-phosphate + acyl carrier protein in the cytosol. glycerol-3-phosphate acyltransferase (C14:1) (EC 2.3.1.15), encoded by ACINIS143_RS05600. MetaNetX MNXR69066.
- 1-tetradec-7-enoyl-sn-glycerol 3-phosphate + cis-tetradec-7-enoyl-[acyl-carrier protein] (n-C14:1) → acyl carrier protein + 1,2-ditetradec-7-enoyl-sn-glycerol 3-phosphate in the cytosol. 1-tetradec-7-enoyl-sn-glycerol 3-phosphate O-acyltransferase (n-C14:1) (EC 2.3.1.51), encoded by ACINIS143_RS21330 or ACINIS143_RS06990. MetaNetX MNXR68313.
- CTP + H+ + 1,2-ditetradec-7-enoyl-sn-glycerol 3-phosphate → CDP-1,2-ditetradec-7-enoylglycerol + Diphosphate in the cytosol. CDP-diacylglycerol synthetase (n-C14:1) (EC 2.7.7.41), encoded by ACINIS143_RS09450. MetaNetX MNXR68649.
- CDP-1,2-ditetradec-7-enoylglycerol + Glycerol 3-phosphate → CMP + H+ + Phosphatidylglycerophosphate (ditetradec-7-enoyl, n-C14:1) in the cytosol. Phosphatidylglycerol synthase (n-C14:1) (EC 2.7.8.5), encoded by ACINIS143_RS16940. MetaNetX MNXR69694.
- H2O + Phosphatidylglycerophosphate (ditetradec-7-enoyl, n-C14:1) → Phosphatidylglycerol (ditetradec-7-enoyl, n-C14:1) + phosphate in the cytosol. phosphatidylglycerol phosphate phosphatase (n-C14:1) (EC 3.1.3.27), encoded by ACINIS143_RS0104605. MetaNetX MNXR94244.
- CDP-1,2-ditetradec-7-enoylglycerol + L-serine → CMP + H+ + phosphatidylserine (ditetradec-7-enoyl, n-C14:1) in the cytosol. Phosphatidylserine syntase (n-C14:1) (EC 2.7.8.8), encoded by ACINIS143_RS05980. MetaNetX MNXR69814.
- H+ + phosphatidylserine (ditetradec-7-enoyl, n-C14:1) → CO2 + phosphatidylethanolamine (ditetradec-7-enoyl, n-C14:1) in the cytosol. Phosphatidylserine decarboxylase (n-C14:1) (EC 4.1.1.65), encoded by ACINIS143_RS15070. MetaNetX MNXR94266.
- 1-tetradec-7-enoyl-sn-glycerol 3-phosphate + H2O → Glycerol 3-phosphate + H+ + tetradecenoate (n-C14:1) in the cytosol. Lysophospholipase L1 (2-acylglycerophosphotidate, n-C14:1) (EC 3.1.1.5), encoded by ACINIS143_RS08370 or ACINIS143_RS07140 or ACINIS143_RS08635 or ACINIS143_RS07345. MetaNetX MNXR69333.
- Glycerol 3-phosphate + Palmitoyl-ACP (n-C16:0ACP) → 1-hexadecanoyl-sn-glycerol 3-phosphate + acyl carrier protein in the cytosol. glycerol-3-phosphate acyltransferase (C16:0) (EC 2.3.1.15), encoded by ACINIS143_RS05600. MetaNetX MNXR69067.
- 1-hexadecanoyl-sn-glycerol 3-phosphate + Palmitoyl-CoA (n-C16:0CoA) → CoA + 1,2-dihexadecanoyl-sn-glycerol 3-phosphate in the cytosol. palmitoyl-1-acylglycerol-3-phosphate O-acyltransferase (EC 2.3.1.51), encoded by ACINIS143_RS06990 or ACINIS143_RS21330. MetaNetX MNXR94332.
- CTP + H+ + 1,2-dihexadecanoyl-sn-glycerol 3-phosphate → CDP-1,2-dihexadecanoylglycerol + Diphosphate in the cytosol. CDP-diacylglycerol synthetase (n-C16:0) (EC 2.7.7.41), encoded by ACINIS143_RS09450. MetaNetX MNXR82153.
- CDP-1,2-dihexadecanoylglycerol + Glycerol 3-phosphate → CMP + H+ + Phosphatidylglycerophosphate (dihexadecanoyl, n-C16:0) in the cytosol. Phosphatidylglycerol synthase (n-C16:0) (EC 2.7.8.5), encoded by ACINIS143_RS16940. MetaNetX MNXR69695.
- H2O + Phosphatidylglycerophosphate (dihexadecanoyl, n-C16:0) → Phosphatidylglycerol (dihexadecanoyl, n-C16:0) + phosphate in the cytosol. phosphatidylglycerol phosphate phosphatase (n-C16:0) (EC 3.1.3.27), encoded by ACINIS143_RS0104605. MetaNetX MNXR69683.
- CDP-1,2-dihexadecanoylglycerol + L-serine → CMP + H+ + phosphatidylserine (dihexadecanoyl, n-C16:0) in the cytosol. Phosphatidylserine syntase (n-C16:0) (EC 2.7.8.8), encoded by ACINIS143_RS05980. MetaNetX MNXR69815.
- H+ + phosphatidylserine (dihexadecanoyl, n-C16:0) → CO2 + phosphatidylethanolamine (dihexadecanoyl, n-C16:0) in the cytosol. Phosphatidylserine decarboxylase (n-C16:0) (EC 4.1.1.65), encoded by ACINIS143_RS15070. MetaNetX MNXR69804.
- 1-hexadecanoyl-sn-glycerol 3-phosphate + Palmitoyl-ACP (n-C16:0ACP) → acyl carrier protein + 1,2-dihexadecanoyl-sn-glycerol 3-phosphate in the cytosol. 1-hexadecanoyl-sn-glycerol 3-phosphate O-acyltransferase (n-C16:0) (EC 2.3.1.51), encoded by ACINIS143_RS06990 or ACINIS143_RS21330. MetaNetX MNXR81583.
- 1-hexadecanoyl-sn-glycerol 3-phosphate + H2O → Glycerol 3-phosphate + H+ + Hexadecanoate (n-C16:0) in the cytosol. Lysophospholipase L1 (2-acylglycerophosphotidate, n-C16:0) (EC 3.1.1.5), encoded by ACINIS143_RS08370 or ACINIS143_RS07140 or ACINIS143_RS08635 or ACINIS143_RS07345. MetaNetX MNXR69334.
- Glycerol 3-phosphate + cis-hexadec-9-enoyl-[acyl-carrier protein] (n-C16:1) → 1-hexadec-9-enoyl-sn-glycerol 3-phosphate + acyl carrier protein in the cytosol. glycerol-3-phosphate acyltransferase (C16:1) (EC 2.3.1.15), encoded by ACINIS143_RS05600. MetaNetX MNXR82925.
- 1-hexadec-9-enoyl-sn-glycerol 3-phosphate + cis-hexadec-9-enoyl-[acyl-carrier protein] (n-C16:1) → acyl carrier protein + 1,2-dihexadec-9-enoyl-sn-glycerol 3-phosphate in the cytosol. 1-hexadec-7-enoyl-sn-glycerol 3-phosphate O-acyltransferase (n-C16:1) (EC 2.3.1.51), encoded by ACINIS143_RS06990 or ACINIS143_RS21330. MetaNetX MNXR81585.
- CTP + H+ + 1,2-dihexadec-9-enoyl-sn-glycerol 3-phosphate → CDP-1,2-dihexadec-9-enoylglycerol + Diphosphate in the cytosol. CDP-diacylglycerol synthetase (n-C16:1) (EC 2.7.7.41), encoded by ACINIS143_RS09450. MetaNetX MNXR68652.
- CDP-1,2-dihexadec-9-enoylglycerol + Glycerol 3-phosphate → CMP + H+ + Phosphatidylglycerophosphate (dihexadec-9-enoyl, n-C16:1) in the cytosol. Phosphatidylglycerol synthase (n-C16:1) (EC 2.7.8.5), encoded by ACINIS143_RS16940. MetaNetX MNXR69697.
- H2O + Phosphatidylglycerophosphate (dihexadec-9-enoyl, n-C16:1) → Phosphatidylglycerol (dihexadec-9-enoyl, n-C16:1) + phosphate in the cytosol. phosphatidylglycerol phosphate phosphatase (n-C16:1) (EC 3.1.3.27), encoded by ACINIS143_RS0104605. MetaNetX MNXR69685.
- CDP-1,2-dihexadec-9-enoylglycerol + L-serine → CMP + H+ + phosphatidylserine (dihexadec-9-enoyl, n-C16:1) in the cytosol. Phosphatidylserine syntase (n-C16:1) (EC 2.7.8.8), encoded by ACINIS143_RS05980. MetaNetX MNXR69816.
- H+ + phosphatidylserine (dihexadec-9-enoyl, n-C16:1) → CO2 + phosphatidylethanolamine (dihexadec-9enoyl, n-C16:1) in the cytosol. Phosphatidylserine decarboxylase (n-C16:1) (EC 4.1.1.65), encoded by ACINIS143_RS15070. MetaNetX MNXR84036.
- 1-hexadec-9-enoyl-sn-glycerol 3-phosphate + H2O → Glycerol 3-phosphate + H+ + Hexadecenoate (n-C16:1) in the cytosol. Lysophospholipase L1 (2-acylglycerophosphotidate, n-C16:1) (EC 3.1.1.5), encoded by ACINIS143_RS08370 or ACINIS143_RS07140 or ACINIS143_RS08635 or ACINIS143_RS07345. MetaNetX MNXR80380.
- Glycerol 3-phosphate + Octadecanoyl-ACP (n-C18:0ACP) → 1-octadecanoyl-sn-glycerol 3-phosphate + acyl carrier protein in the cytosol. glycerol-3-phosphate acyltransferase (C18:0) (EC 2.3.1.15), encoded by ACINIS143_RS05600. MetaNetX MNXR82926.
- 1-octadecanoyl-sn-glycerol 3-phosphate + Stearoyl-CoA (n-C18:0CoA) → CoA + 1,2-dioctadecanoyl-sn-glycerol 3-phosphate in the cytosol. stearoyl-1-acylglycerol-3-phosphate O-acyltransferase (EC 2.3.1.51), encoded by ACINIS143_RS21330 or ACINIS143_RS06990. MetaNetX MNXR94334.
- CTP + H+ + 1,2-dioctadecanoyl-sn-glycerol 3-phosphate → CDP-1,2-dioctadecanoylglycerol + Diphosphate in the cytosol. CDP-diacylglycerol synthetase (n-C18:0) (EC 2.7.7.41), encoded by ACINIS143_RS09450. MetaNetX MNXR82154.
- CDP-1,2-dioctadecanoylglycerol + Glycerol 3-phosphate → CMP + H+ + Phosphatidylglycerophosphate (dioctadecanoyl, n-C18:0) in the cytosol. Phosphatidylglycerol synthase (n-C18:0) (EC 2.7.8.5), encoded by ACINIS143_RS16940. MetaNetX MNXR69698.
- H2O + Phosphatidylglycerophosphate (dioctadecanoyl, n-C18:0) → Phosphatidylglycerol (dioctadecanoyl, n-C18:0) + phosphate in the cytosol. phosphatidylglycerol phosphate phosphatase (n-C18:0) (EC 3.1.3.27), encoded by ACINIS143_RS0104605. MetaNetX MNXR69686.
- CDP-1,2-dioctadecanoylglycerol + L-serine → CMP + H+ + phosphatidylserine (dioctadecanoyl, n-C18:0) in the cytosol. Phosphatidylserine syntase (n-C18:0) (EC 2.7.8.8), encoded by ACINIS143_RS05980. MetaNetX MNXR69817.
- H+ + phosphatidylserine (dioctadecanoyl, n-C18:0) → CO2 + phosphatidylethanolamine (dioctadecanoyl, n-C18:0) in the cytosol. Phosphatidylserine decarboxylase (n-C18:0) (EC 4.1.1.65), encoded by ACINIS143_RS15070. MetaNetX MNXR69806.
- 1-octadecanoyl-sn-glycerol 3-phosphate + Octadecanoyl-ACP (n-C18:0ACP) → acyl carrier protein + 1,2-dioctadecanoyl-sn-glycerol 3-phosphate in the cytosol. 1-octadecanoyl-sn-glycerol 3-phosphate O-acyltransferase (n-C18:0) (EC 2.3.1.51), encoded by ACINIS143_RS21330 or ACINIS143_RS06990. MetaNetX MNXR81586.
- 1-octadecanoyl-sn-glycerol 3-phosphate + H2O → Glycerol 3-phosphate + H+ + octadecanoate (n-C18:0) in the cytosol. Lysophospholipase L1 (2-acylglycerophosphotidate, n-C18:0) (EC 3.1.1.5), encoded by ACINIS143_RS07140 or ACINIS143_RS07345 or ACINIS143_RS08635 or ACINIS143_RS08370. MetaNetX MNXR69336.
- Glycerol 3-phosphate + cis-octadec-11-enoyl-[acyl-carrier protein] (n-C18:1) → 1-octadec-11-enoyl-sn-glycerol 3-phosphate + acyl carrier protein in the cytosol. glycerol-3-phosphate acyltransferase (C18:1) (EC 2.3.1.15), encoded by ACINIS143_RS05600. MetaNetX MNXR82928.
- 1-octadec-11-enoyl-sn-glycerol 3-phosphate + cis-octadec-11-enoyl-[acyl-carrier protein] (n-C18:1) → acyl carrier protein + 1,2-dioctadec-11-enoyl-sn-glycerol 3-phosphate in the cytosol. 1-octadec-7-enoyl-sn-glycerol 3-phosphate O-acyltransferase (n-C18:1) (EC 2.3.1.51), encoded by ACINIS143_RS06990 or ACINIS143_RS21330. MetaNetX MNXR81588.
- CTP + H+ + 1,2-dioctadec-11-enoyl-sn-glycerol 3-phosphate → CDP-1,2-dioctadec-11-enoylglycerol + Diphosphate in the cytosol. CDP-diacylglycerol synthetase (n-C18:1) (EC 2.7.7.41), encoded by ACINIS143_RS09450. MetaNetX MNXR68654.
- CDP-1,2-dioctadec-11-enoylglycerol + Glycerol 3-phosphate → CMP + H+ + Phosphatidylglycerophosphate (dioctadec-11-enoyl, n-C18:1) in the cytosol. Phosphatidylglycerol synthase (n-C18:1) (EC 2.7.8.5), encoded by ACINIS143_RS16940. MetaNetX MNXR69699.
- H2O + Phosphatidylglycerophosphate (dioctadec-11-enoyl, n-C18:1) → Phosphatidylglycerol (dioctadec-11-enoyl, n-C18:1) + phosphate in the cytosol. phosphatidylglycerol phosphate phosphatase (n-C18:1) (EC 3.1.3.27), encoded by ACINIS143_RS0104605. MetaNetX MNXR69687.
- CDP-1,2-dioctadec-11-enoylglycerol + L-serine → CMP + H+ + phosphatidylserine (dioctadec-11-enoyl, n-C18:1) in the cytosol. Phosphatidylserine syntase (n-C18:1) (EC 2.7.8.8), encoded by ACINIS143_RS05980. MetaNetX MNXR69818.
- H+ + phosphatidylserine (dioctadec-11-enoyl, n-C18:1) → CO2 + phosphatidylethanolamine (dioctadec-11-enoyl, n-C18:1) in the cytosol. Phosphatidylserine decarboxylase (n-C18:1) (EC 4.1.1.65), encoded by ACINIS143_RS15070. MetaNetX MNXR69807.
- 1-octadec-11-enoyl-sn-glycerol 3-phosphate + H2O → Glycerol 3-phosphate + H+ + octadecenoate (n-C18:1) in the cytosol. Lysophospholipase L1 (2-acylglycerophosphotidate, n-C18:1) (EC 3.1.1.5), encoded by ACINIS143_RS08370 or ACINIS143_RS07140 or ACINIS143_RS07345 or ACINIS143_RS08635. MetaNetX MNXR69337.
- fa4coa,Anteiso-C15:0 CoA Anteisopentadecanoyl-CoA + Glycerol 3-phosphate + H+ → 1-anteisopentadecanoyl-sn-glycerol 3-phosphate (12-methyl-tetradecanoyl, anteiso-C15) + CoA in the cytosol. anteisopentadecanoyl-glycerol-3-phosphate O-acyltransferase (EC 2.3.1.15), encoded by ACINIS143_RS05600. MetaNetX MNXR28666.
- 1-anteisopentadecanoyl-sn-glycerol 3-phosphate (12-methyl-tetradecanoyl, anteiso-C15) + fa4coa,Anteiso-C15:0 CoA Anteisopentadecanoyl-CoA → CoA + H+ + 1,2-dianteisopentadecanoyl-sn-glycerol 3-phosphate (12-methyl-tetradecanoyl, anteiso-C15) in the cytosol. anteisopentadecanoyl-1-acylglycerol-3-phosphate O-acyltransferase (EC 2.3.1.51), encoded by ACINIS143_RS21330 or ACINIS143_RS06990. MetaNetX MNXR28675.
- CTP + H+ + 1,2-dianteisopentadecanoyl-sn-glycerol 3-phosphate (12-methyl-tetradecanoyl, anteiso-C15) → CDP-1,2-dianteisopentadecanoylglycerol (12-methyl-tetradecanoyl, anteiso-C15) + Diphosphate in the cytosol. anteisopentadecanoyl-phosphatidate cytidylyltransferase (EC 2.7.7.41), encoded by ACINIS143_RS09450. MetaNetX MNXR80505.
- CDP-1,2-dianteisopentadecanoylglycerol (12-methyl-tetradecanoyl, anteiso-C15) + Glycerol 3-phosphate → CMP + H+ + Phosphatidylglycerophosphate (12-methyl-tetradecanoyl, anteiso-C15) in the cytosol. anteisopentadecanoyl-CDPdiacylglycerolsn-glycerol-3-phosphate 3-phosphatidyltransferase (EC 2.7.8.5), encoded by ACINIS143_RS16940. MetaNetX MNXR28720.
- H2O + Phosphatidylglycerophosphate (12-methyl-tetradecanoyl, anteiso-C15) → Phosphatidylglycerol (12-methyl-tetradecanoyl, anteiso-C15) + phosphate in the cytosol. anteisopentadecanoyl-Phosphatidylglycerophosphate phosphohydrolase (EC 3.1.3.27), encoded by ACINIS143_RS0104605. MetaNetX MNXR28726.
- CDP-1,2-dianteisopentadecanoylglycerol (12-methyl-tetradecanoyl, anteiso-C15) + L-serine → CMP + H+ + Phosphatidylserine (12-methyl-tetradecanoyl, anteiso-C15) in the cytosol. anteisopentadecanoyl-CDPdiacylglycerol-serine O-phosphatidyltransferase (EC 2.7.8.8), encoded by ACINIS143_RS05980. MetaNetX MNXR28687.
- H+ + Phosphatidylserine (12-methyl-tetradecanoyl, anteiso-C15) → CO2 + Phosphatidylethanolamine (12-methyl-tetradecanoyl, anteiso-C15) in the cytosol. anteisopentadecanoyl-phosphatidylserine decarboxylase (EC 4.1.1.65), encoded by ACINIS143_RS15070. MetaNetX MNXR28693.
- fa12coa,Anteiso-C17:0 CoA Anteisoheptadecanoyl-CoA + Glycerol 3-phosphate → 1-anteisoheptadecanoyl-sn-glycerol 3-phosphate (14-methyl-hexadecanoyl, anteiso-C17) + CoA in the cytosol. anteisoheptadecanoyl-glycerol-3-phosphate O-acyltransferase (EC 2.3.1.15), encoded by ACINIS143_RS05600. MetaNetX MNXR28663.
- 1-anteisoheptadecanoyl-sn-glycerol 3-phosphate (14-methyl-hexadecanoyl, anteiso-C17) + fa12coa,Anteiso-C17:0 CoA Anteisoheptadecanoyl-CoA → CoA + 1,2-dianteisoheptadecanoyl-sn-glycerol 3-phosphate (14-methyl-hexadecanoyl, anteiso-C17) in the cytosol. anteisoheptadecanoyl-1-acylglycerol-3-phosphate O-acyltransferase (EC 2.3.1.51), encoded by ACINIS143_RS06990 or ACINIS143_RS21330. MetaNetX MNXR28671.
- CTP + H+ + 1,2-dianteisoheptadecanoyl-sn-glycerol 3-phosphate (14-methyl-hexadecanoyl, anteiso-C17) → CDP-1,2-dianteisoheptadecanoylglycerol (14-methyl-hexadecanoyl, anteiso-C17) + Diphosphate in the cytosol. anteisoheptadecanoyl-phosphatidate cytidylyltransferase (EC 2.7.7.41), encoded by ACINIS143_RS09450. MetaNetX MNXR80502.
- CDP-1,2-dianteisoheptadecanoylglycerol (14-methyl-hexadecanoyl, anteiso-C17) + Glycerol 3-phosphate → CMP + H+ + Phosphatidylglycerophosphate (14-methyl-hexadecanoyl, anteiso-C17) in the cytosol. anteisoheptadecanoyl-CDPdiacylglycerolsn-glycerol-3-phosphate 3-phosphatidyltransferase (EC 2.7.8.5), encoded by ACINIS143_RS16940. MetaNetX MNXR28717.
- H2O + Phosphatidylglycerophosphate (14-methyl-hexadecanoyl, anteiso-C17) → Phosphatidylglycerol (14-methyl-hexadecanoyl, anteiso-C17) + phosphate in the cytosol. anteisoheptadecanoyl-Phosphatidylglycerophosphate phosphohydrolase (EC 3.1.3.27), encoded by ACINIS143_RS0104605. MetaNetX MNXR28723.
- CDP-1,2-dianteisoheptadecanoylglycerol (14-methyl-hexadecanoyl, anteiso-C17) + L-serine → CMP + H+ + Phosphatidylserine (14-methyl-hexadecanoyl, anteiso-C17) in the cytosol. anteisoheptadecanoyl-CDPdiacylglycerol-serine O-phosphatidyltransferase (EC 2.7.8.8), encoded by ACINIS143_RS05980. MetaNetX MNXR28684.
- H+ + Phosphatidylserine (14-methyl-hexadecanoyl, anteiso-C17) → CO2 + Phosphatidylethanolamine (14-methyl-hexadecanoyl, anteiso-C17) in the cytosol. anteisoheptadecanoyl-phosphatidylserine decarboxylase (EC 4.1.1.65), encoded by ACINIS143_RS15070. MetaNetX MNXR28690.
- Glycerol 3-phosphate + H+ + fa1coa,Iso-C14:0 CoA Isotetradecanoyl-CoA → 1-isotetradecanoyl-sn-glycerol 3-phosphate (12-methyl-tridecanoyl, iso-C14) + CoA in the cytosol. isotetradecanoyl-glycerol-3-phosphate O-acyltransferase (EC 2.3.1.15), encoded by ACINIS143_RS05600. MetaNetX MNXR28664.
- 1-isotetradecanoyl-sn-glycerol 3-phosphate (12-methyl-tridecanoyl, iso-C14) + fa1coa,Iso-C14:0 CoA Isotetradecanoyl-CoA → CoA + H+ + 1,2-diisotetradecanoyl-sn-glycerol 3-phosphate (12-methyl-tridecanoyl, iso-C14) in the cytosol. isotetradecanoyl-1-acylglycerol-3-phosphate O-acyltransferase (EC 2.3.1.51), encoded by ACINIS143_RS06990 or ACINIS143_RS21330. MetaNetX MNXR28673.